One subsystem of Path2Models BMID000000141309, a genome-scale metabolic model of Escherichia coli O157:H7 str. Sakai: 18 reactions and 17 genes.
The model assigns no subsystems; reactions are grouped by the KEGG pathway of their KEGG reaction, so a group may be only a fragment of its pathway. Arrows are two-way because the pipeline did not curate directions.

- H2O + pyridoxamine 5'-phosphate(1-) + dioxygen <-> NH4(+) + pyridoxal 5'-phosphate + hydrogen peroxide in the intracellular. Pyridoxamine-5'-phosphate:oxygen oxidoreductase (deaminating) (EC 1.4.3.5), encoded by ECs2347 or MetaCyc_GJFA_2318_MONOMER. KEGG R00277.
- H2O + dioxygen + pyridoxaminium(1+) <-> NH4(+) + hydrogen peroxide + pyridoxal in the intracellular. Pyridoxamine:oxygen oxidoreductase (deaminating) (EC 1.4.3.5), encoded by ECs2347. KEGG R01710.
- H(+) + pyridoxal 5'-phosphate + ADP <-> ATP + pyridoxal in the intracellular. ATP:pyridoxal 5'-phosphotransferase (EC 2.7.1.35), encoded by ECs2345 or ECs3290 or MetaCyc_GJFA_2316_MONOMER or MetaCyc_GJFA_3251_MONOMER. KEGG R00174.
- dioxygen + pyridoxine <-> hydrogen peroxide + pyridoxal in the intracellular. Pyridoxine:oxygen oxidoreductase (deaminating) (EC 1.1.3.12, 1.4.3.5), encoded by ECs2347. KEGG R01711.
- H(+) + pyridoxal + NADPH <-> pyridoxine + NADP(+) in the intracellular. Pyridoxine:NADP+ 4-oxidoreductase (EC 1.1.1.65), encoded by ECs2347. KEGG R01708.
- H(+) + pyridoxine 5'-phosphate(2-) + ADP <-> ATP + pyridoxine in the intracellular. ATP:pyridoxine 5'-phosphotransferase (EC 2.7.1.-, 2.7.1.35), encoded by ECs2345 or ECs3290. KEGG R01909.
- H2O + pyridoxine 5'-phosphate(2-) <-> pyridoxine + phosphate in the intracellular. pyridoxine-5'-phosphate phosphohydrolase (EC 3.1.3.74), encoded by ECs2345 or ECs3290. KEGG R01911.
- pyridoxal + phosphate <-> pyridoxal 5'-phosphate + H2O in the intracellular. pyridoxal-5'-phosphate phosphohydrolase (EC 3.1.3.74), encoded by ECs2345 or ECs3290. KEGG R00173.
- dioxygen + pyridoxine 5'-phosphate(2-) <-> pyridoxal 5'-phosphate + hydrogen peroxide in the intracellular. Pyridoxine 5-phosphate:oxygen oxidoreductase (EC 1.4.3.5), encoded by ECs2347 or MetaCyc_GJFA_2318_MONOMER. KEGG R00278.
- H(+) + pyridoxamine 5'-phosphate(1-) + ADP <-> ATP + pyridoxaminium(1+) in the intracellular. ATP:pyridoxal 5'-phosphotransferase (EC 2.7.1.35), encoded by ECs2345 or ECs3290 or MetaCyc_GJFA_2316_MONOMER or MetaCyc_GJFA_3251_MONOMER. KEGG R02493.
- H2O + pyridoxamine 5'-phosphate(1-) <-> pyridoxaminium(1+) + phosphate in the intracellular. pyridoxamine-5'-phosphate phosphohydrolase (EC 3.1.3.74), encoded by ECs2345 or ECs3290. KEGG R02494.
- H(+) + 2 H2O + pyridoxine 5'-phosphate(2-) + phosphate <-> 3-ammonio-2-oxopropyl phosphate(1-) + 1-deoxy-D-xylulose 5-phosphate(2-) in the intracellular. pyridoxine 5'-phosphate synthase (EC 2.6.99.2), encoded by ECs3430 or MetaCyc_GJFA_3394_MONOMER. KEGG R05838.
- 2 H(+) + (2S)-2-amino-3-oxo-4-(phosphonatooxy)butanoate <-> 3-ammonio-2-oxopropyl phosphate(1-) + CO(2) in the intracellular. R07406 (EC 1.1.1.262), no gene assigned. KEGG R07406.
- H2O + 4-(phosphonooxy)-L-threonine <-> 4-hydroxy-L-threonine + phosphate in the intracellular. O-Phospho-4-hydroxy-L-threonine phospho-lyase (adding water) (EC 4.2.3.1), encoded by ECs0004. KEGG R05086.
- 2 H(+) + NADH(2-) + (2S)-2-amino-3-oxo-4-(phosphonatooxy)butanoate <-> 4-(phosphonooxy)-L-threonine + NAD(+) in the intracellular. NAD-dependent threonine 4-phosphate dehydrogenase (EC 1.1.1.262), encoded by ECs0057 or MetaCyc_GJFA_56_MONOMER. KEGG R05681.
- H(+) + NADH(2-) + (R)-3-hydroxy-2-oxo-4-(phosphonatoooxy)butanoate <-> 4-O-phosphonato-D-erythronate(3-) + NAD(+) in the intracellular. 4-phospho-D-erythronate:NAD+ 2-oxidoreductase (EC 1.1.1.290), encoded by ECs3204 or MetaCyc_GJFA_3157_MONOMER. KEGG R04210.
- H2O + D-erythrose 4-phosphate(2-) + NAD(+) <-> 2 H(+) + NADH(2-) + 4-O-phosphonato-D-erythronate(3-) in the intracellular. D-erythrose 4-phosphate:NAD+ oxidoreductase (EC 1.2.1.72), encoded by ECs3798 or MetaCyc_GJFA_3765_MONOMER. KEGG R01825.
- 2-oxoglutarate + 4-(phosphonooxy)-L-threonine <-> (R)-3-hydroxy-2-oxo-4-(phosphonatoooxy)butanoate + L-glutamate in the intracellular. O-Phospho-4-hydroxy-L-threonine:2-oxoglutarate aminotransferase (EC 2.6.1.52), encoded by ECs0990 or MetaCyc_GJFA_988_MONOMER. KEGG R05085.

Genes: ECs2347, MetaCyc_GJFA_2318_MONOMER, ECs2345, ECs3290, MetaCyc_GJFA_2316_MONOMER, MetaCyc_GJFA_3251_MONOMER, ECs0004, ECs0057, MetaCyc_GJFA_56_MONOMER, ECs0990, MetaCyc_GJFA_988_MONOMER, ECs3204, MetaCyc_GJFA_3157_MONOMER, ECs3798, MetaCyc_GJFA_3765_MONOMER, ECs3430, MetaCyc_GJFA_3394_MONOMER

Subsystem: Vitamin B6 metabolism